AGORA2 Escherichia coli 2788150: Glycerophospholipid metabolism (part 2 of 2)
Organism: Escherichia coli 2788150
204 reactions and 73 genes.

104. anteisoheptadecanoyl-phosphatidylserine decarboxylase, EC 4.1.1.65
   H+ + Phosphatidylserine (14-methyl-hexadecanoyl, anteiso-C17) => CO2 + Phosphatidylethanolamine (14-methyl-hexadecanoyl, anteiso-C17)  (cytosol)
   Genes: EC2788150_RS03880
   MetaNetX MNXR28690

105. isotetradecanoyl-glycerol-3-phosphate O-acyltransferase, EC 2.3.1.15
   Glycerol 3-phosphate + H+ + fa1coa,Iso-C14:0 CoA Isotetradecanoyl-CoA => 1-isotetradecanoyl-sn-glycerol 3-phosphate (12-methyl-tridecanoyl, iso-C14) + CoA  (cytosol)
   Genes: (EC2788150_RS04455 or WP_001721847.1) or (EC2788150_RS09295 and EC2788150_RS19330)
   MetaNetX MNXR28664

106. isotetradecanoyl-1-acylglycerol-3-phosphate O-acyltransferase, EC 2.3.1.51
   1-isotetradecanoyl-sn-glycerol 3-phosphate (12-methyl-tridecanoyl, iso-C14) + fa1coa,Iso-C14:0 CoA Isotetradecanoyl-CoA => CoA + H+ + 1,2-diisotetradecanoyl-sn-glycerol 3-phosphate (12-methyl-tridecanoyl, iso-C14)  (cytosol)
   Genes: EC2788150_RS09500 or WP_000965712.1
   MetaNetX MNXR28673

107. isotetradecanoyl-phosphatidate cytidylyltransferase, EC 2.7.7.41
   CTP + H+ + 1,2-diisotetradecanoyl-sn-glycerol 3-phosphate (12-methyl-tridecanoyl, iso-C14) => CDP-1,2-diisotetradecanoylglycerol (12-methyl-tridecanoyl, iso-C14) + Diphosphate  (cytosol)
   Genes: EC2788150_RS23950 or EC2788150_RS17645 or WP_000922446.1
   MetaNetX MNXR80503

108. isotetradecanoyl-CDPdiacylglycerolsn-glycerol-3-phosphate 3-phosphatidyltransferase, EC 2.7.8.5
   CDP-1,2-diisotetradecanoylglycerol (12-methyl-tridecanoyl, iso-C14) + Glycerol 3-phosphate => CMP + H+ + Phosphatidylglycerophosphate (12-methyltridecanoyl, iso-C14)  (cytosol)
   Genes: EC2788150_RS15205 or WP_001160187.1 or EC2788150_RS17650
   MetaNetX MNXR28718

109. isotetradecanoyl-Phosphatidylglycerophosphate phosphohydrolase, EC 3.1.3.27
   H2O + Phosphatidylglycerophosphate (12-methyltridecanoyl, iso-C14) => Phosphatidylglycerol (12-methyltridecanoyl, iso-C14) + phosphate  (cytosol)
   Genes: (EC2788150_RS22615 or WP_001391104.1) or (WP_001256538.1 or EC2788150_RS18180)
   MetaNetX MNXR28724

110. isotetradecanoyl-CDPdiacylglycerol-serine O-phosphatidyltransferase, EC 2.7.8.8
   CDP-1,2-diisotetradecanoylglycerol (12-methyl-tridecanoyl, iso-C14) + L-serine => CMP + H+ + Phosphatidylserine (12-methyl-tridecanoyl, iso-C14)  (cytosol)
   Genes: EC2788150_RS11950
   MetaNetX MNXR28685

111. isotetradecanoyl-phosphatidylserine decarboxylase, EC 4.1.1.65
   H+ + Phosphatidylserine (12-methyl-tridecanoyl, iso-C14) => CO2 + Phosphatidylethanolamine (12-methyl-tridecanoyl, iso-C14)  (cytosol)
   Genes: EC2788150_RS03880
   MetaNetX MNXR28691

112. isopentadecanoyl-glycerol-3-phosphate O-acyltransferase, EC 2.3.1.15
   Glycerol 3-phosphate + H+ + fa3coa,Iso-C15:0 CoA Isopentadecanoyl-CoA => 1-isopentadecanoyl-sn-glycerol 3-phosphate (13-methyl-tetradecanoyl, iso-C15) + CoA  (cytosol)
   Genes: (EC2788150_RS04455 or WP_001721847.1) or (EC2788150_RS09295 and EC2788150_RS19330)
   MetaNetX MNXR28665

113. isopentadecanoyl-1-acylglycerol-3-phosphate O-acyltransferase, EC 2.3.1.51
   1-isopentadecanoyl-sn-glycerol 3-phosphate (13-methyl-tetradecanoyl, iso-C15) + fa3coa,Iso-C15:0 CoA Isopentadecanoyl-CoA => CoA + H+ + 1,2-diisopentadecanoyl-sn-glycerol 3-phosphate (13-methyl-tetradecanoyl, iso-C15)  (cytosol)
   Genes: WP_000965712.1 or EC2788150_RS09500
   MetaNetX MNXR28674

114. isopentadecanoyl-phosphatidate cytidylyltransferase, EC 2.7.7.41
   CTP + H+ + 1,2-diisopentadecanoyl-sn-glycerol 3-phosphate (13-methyl-tetradecanoyl, iso-C15) => CDP-1,2-diisopentadecanoylglycerol (13-methyl-tetradecanoyl, iso-C15) + Diphosphate  (cytosol)
   Genes: EC2788150_RS23950 or EC2788150_RS17645 or WP_000922446.1
   MetaNetX MNXR80504

115. isopentadecanoyl-CDPdiacylglycerolsn-glycerol-3-phosphate 3-phosphatidyltransferase, EC 2.7.8.5
   CDP-1,2-diisopentadecanoylglycerol (13-methyl-tetradecanoyl, iso-C15) + Glycerol 3-phosphate => CMP + H+ + Phosphatidylglycerophosphate (13-methyltetradecanoyl, iso-C15)  (cytosol)
   Genes: WP_001160187.1 or EC2788150_RS15205 or EC2788150_RS17650
   MetaNetX MNXR28719

116. isopentadecanoyl-Phosphatidylglycerophosphate phosphohydrolase, EC 3.1.3.27
   H2O + Phosphatidylglycerophosphate (13-methyltetradecanoyl, iso-C15) => Phosphatidylglycerol (13-methyltetradecanoyl, iso-C15) + phosphate  (cytosol)
   Genes: (EC2788150_RS22615 or WP_001391104.1) or (EC2788150_RS18180 or WP_001256538.1)
   MetaNetX MNXR28725

117. isopentadecanoyl-CDPdiacylglycerol-serine O-phosphatidyltransferase, EC 2.7.8.8
   CDP-1,2-diisopentadecanoylglycerol (13-methyl-tetradecanoyl, iso-C15) + L-serine => CMP + H+ + Phosphatidylserine (13-methyl-tetradecanoyl, iso-C15)  (cytosol)
   Genes: EC2788150_RS11950
   MetaNetX MNXR28686

118. isopentadecanoyl-phosphatidylserine decarboxylase, EC 4.1.1.65
   H+ + Phosphatidylserine (13-methyl-tetradecanoyl, iso-C15) => CO2 + Phosphatidylethanolamine (13-methyl-tetradecanoyl, iso-C15)  (cytosol)
   Genes: EC2788150_RS03880
   MetaNetX MNXR28692

119. isohexadecanoyl-glycerol-3-phosphate O-acyltransferase, EC 2.3.1.15
   Glycerol 3-phosphate + H+ + fa6coa,Iso-C16:0 CoA Isohexadecanoyl-CoA => 1-isohexadecanoyl-sn-glycerol 3-phosphate (14-methyl-pentadecanoyl, iso-C16) + CoA  (cytosol)
   Genes: (WP_001721847.1 or EC2788150_RS04455) or (EC2788150_RS09295 and EC2788150_RS19330)
   MetaNetX MNXR28667

120. isohexadecanoyl-1-acylglycerol-3-phosphate O-acyltransferase, EC 2.3.1.51
   1-isohexadecanoyl-sn-glycerol 3-phosphate (14-methyl-pentadecanoyl, iso-C16) + fa6coa,Iso-C16:0 CoA Isohexadecanoyl-CoA => CoA + H+ + 1,2-diisohexadecanoyl-sn-glycerol 3-phosphate (14-methyl-pentadecanoyl, iso-C16)  (cytosol)
   Genes: WP_000965712.1 or EC2788150_RS09500
   MetaNetX MNXR28676

121. isohexadecanoyl-phosphatidate cytidylyltransferase, EC 2.7.7.41
   CTP + H+ + 1,2-diisohexadecanoyl-sn-glycerol 3-phosphate (14-methyl-pentadecanoyl, iso-C16) => CDP-1,2-diisohexadecanoylglycerol (14-methyl-pentadecanoyl, iso-C16) + Diphosphate  (cytosol)
   Genes: EC2788150_RS23950 or EC2788150_RS17645 or WP_000922446.1
   MetaNetX MNXR80506

122. isohexadecanoyl-CDPdiacylglycerolsn-glycerol-3-phosphate 3-phosphatidyltransferase, EC 2.7.8.5
   CDP-1,2-diisohexadecanoylglycerol (14-methyl-pentadecanoyl, iso-C16) + Glycerol 3-phosphate => CMP + H+ + Phosphatidylglycerophosphate (14-methylpentadecanoyl, iso-C16)  (cytosol)
   Genes: EC2788150_RS17650 or EC2788150_RS15205 or WP_001160187.1
   MetaNetX MNXR28721

123. isohexadecanoyl-Phosphatidylglycerophosphate phosphohydrolase, EC 3.1.3.27
   H2O + Phosphatidylglycerophosphate (14-methylpentadecanoyl, iso-C16) => Phosphatidylglycerol (14-methylpentadecanoyl, iso-C16) + phosphate  (cytosol)
   Genes: (WP_001391104.1 or EC2788150_RS22615) or (EC2788150_RS18180 or WP_001256538.1)
   MetaNetX MNXR28727

124. isohexadecanoyl-CDPdiacylglycerol-serine O-phosphatidyltransferase, EC 2.7.8.8
   CDP-1,2-diisohexadecanoylglycerol (14-methyl-pentadecanoyl, iso-C16) + L-serine => CMP + H+ + Phosphatidylserine (14-methyl-pentadecanoyl, iso-C16)  (cytosol)
   Genes: EC2788150_RS11950
   MetaNetX MNXR28688

125. isohexadecanoyl-phosphatidylserine decarboxylase, EC 4.1.1.65
   H+ + Phosphatidylserine (14-methyl-pentadecanoyl, iso-C16) => CO2 + Phosphatidylethanolamine (14-methyl-pentadecanoyl, iso-C16)  (cytosol)
   Genes: EC2788150_RS03880
   MetaNetX MNXR28694

126. isoheptadecanoyl-glycerol-3-phosphate O-acyltransferase, EC 2.3.1.15
   Glycerol 3-phosphate + fa11coa, Iso-C17:0 CoA Isoheptadecanoyl-CoA => 1-isoheptadecanoyl-sn-glycerol 3-phosphate (15-methyl-hexadecanoyl, iso-C17) + CoA  (cytosol)
   Genes: (EC2788150_RS04455 or WP_001721847.1) or (EC2788150_RS19330 and EC2788150_RS09295)
   MetaNetX MNXR28662

127. isoheptadecanoyl-1-acylglycerol-3-phosphate O-acyltransferase, EC 2.3.1.51
   1-isoheptadecanoyl-sn-glycerol 3-phosphate (15-methyl-hexadecanoyl, iso-C17) + fa11coa, Iso-C17:0 CoA Isoheptadecanoyl-CoA => CoA + 1,2-diisoheptadecanoyl-sn-glycerol 3-phosphate (15-methyl-hexadecanoyl, iso-C17)  (cytosol)
   Genes: WP_000965712.1 or EC2788150_RS09500
   MetaNetX MNXR28672

128. isoheptadecanoyl-phosphatidate cytidylyltransferase, EC 2.7.7.41
   CTP + H+ + 1,2-diisoheptadecanoyl-sn-glycerol 3-phosphate (15-methyl-hexadecanoyl, iso-C17) => CDP-1,2-diisoheptadecanoylglycerol (15-methyl-hexadecanoyl, iso-C17) + Diphosphate  (cytosol)
   Genes: EC2788150_RS23950 or WP_000922446.1 or EC2788150_RS17645
   MetaNetX MNXR80501

129. isoheptadecanoyl-CDPdiacylglycerolsn-glycerol-3-phosphate 3-phosphatidyltransferase, EC 2.7.8.5
   CDP-1,2-diisoheptadecanoylglycerol (15-methyl-hexadecanoyl, iso-C17) + Glycerol 3-phosphate => CMP + H+ + Phosphatidylglycerophosphate (15-methyl-hexadecanoyl, iso-C17)  (cytosol)
   Genes: EC2788150_RS17650 or EC2788150_RS15205 or WP_001160187.1
   MetaNetX MNXR28716

130. isoheptadecanoyl-Phosphatidylglycerophosphate phosphohydrolase, EC 3.1.3.27
   H2O + Phosphatidylglycerophosphate (15-methyl-hexadecanoyl, iso-C17) => Phosphatidylglycerol (15-methyl-hexadecanoyl, iso-C17) + phosphate  (cytosol)
   Genes: (EC2788150_RS22615 or WP_001391104.1) or (WP_001256538.1 or EC2788150_RS18180)
   MetaNetX MNXR28722

131. isoheptadecanoyl-CDPdiacylglycerol-serine O-phosphatidyltransferase, EC 2.7.8.8
   CDP-1,2-diisoheptadecanoylglycerol (15-methyl-hexadecanoyl, iso-C17) + L-serine => CMP + H+ + Phosphatidylserine (15-methyl-hexadecanoyl, iso-C17)  (cytosol)
   Genes: EC2788150_RS11950
   MetaNetX MNXR28683

132. isoheptadecanoyl-phosphatidylserine decarboxylase, EC 4.1.1.65
   H+ + Phosphatidylserine (15-methyl-hexadecanoyl, iso-C17) => CO2 + Phosphatidylethanolamine (15-methyl-hexadecanoyl, iso-C17)  (cytosol)
   Genes: EC2788150_RS03880
   MetaNetX MNXR28689

133. Glycerol-3-Phosphate Dehydrogenase (NAD), EC 1.1.1.94
   Glycerol 3-phosphate + NAD+ <=> Dihydroxyacetone phosphate + H+ + NADH  (cytosol)
   Genes: EC2788150_RS06665 or EC2788150_RS06665
   MetaNetX MNXR2438

134. Alkaline Phosphatase, EC 3.1.3.1
   Dihydroxyacetone phosphate + H2O => glycerone + phosphate  (cytosol)
   Genes: WP_000814412.1 or EC2788150_RS22780
   MetaNetX MNXR662

135. Acyl-CoA:glycerone-phosphate O-acyltransferase
   Acyl coenzyme A + Dihydroxyacetone phosphate <=> 1-acylglycerone 3-phosphate(2-) + CoA + H+  (cytosol)
   Genes: WP_001122789.1 or EC2788150_RS04615

136. glycerol-3-phosphate dehydrogenase (NADP), EC 1.1.1.94
   Glycerol 3-phosphate + NADP+ => Dihydroxyacetone phosphate + H+ + NADPH  (cytosol)
   Genes: EC2788150_RS06665 or EC2788150_RS06665
   Rhea 11099; KEGG R00844; MetaNetX MNXR99877

137. glycerol-3-phosphate dehydrogenase (ubiquinone-8), EC 1.1.99.5
   Glycerol 3-phosphate + Ubiquinone-8 => Dihydroxyacetone phosphate + Ubiquinol-8  (cytosol)
   Genes: WP_001721893.1
   MetaNetX MNXR69074

138. glycerol-3-phosphate dehydrogenase (menaquinone-8), EC 1.1.99.5
   Glycerol 3-phosphate + Menaquinone 8 => Dihydroxyacetone phosphate + Menaquinol 8  (cytosol)
   Genes: EC2788150_RS07755 or ((EC2788150_RS13510 or WP_001721602.1) and (EC2788150_RS13515 or WP_000857257.1))
   MetaNetX MNXR26706

139. glycerol-3-phosphate dehydrogenase (demethylmenaquinone-8), EC 1.1.99.5
   2-Demethylmenaquinone 8 + Glycerol 3-phosphate => 2-Demethylmenaquinol 8 + Dihydroxyacetone phosphate  (cytosol)
   Genes: EC2788150_RS07755 or ((WP_001721602.1 or EC2788150_RS13510) and (EC2788150_RS13515 or WP_000857257.1))
   MetaNetX MNXR69075

140. glycerol 3 phosphate dehydrogenase FAD irreversible
   FAD + Glycerol 3-phosphate => Dihydroxyacetone phosphate + FADH2  (cytosol)
   Genes: (EC2788150_RS13510 or WP_001721602.1) or EC2788150_RS07755 or (EC2788150_RS13515 or WP_000857257.1) or WP_001721893.1

141. Phosphatidylserine syntase (n-C14:0), EC 2.7.8.8
   CDP-1,2-ditetradecanoylglycerol + L-serine => CMP + H+ + phosphatidylserine (ditetradecanoyl, n-C14:0)  (cytosol)
   Genes: EC2788150_RS11950
   MetaNetX MNXR69813

142. Phosphatidylserine decarboxylase (n-C14:0), EC 4.1.1.65
   H+ + phosphatidylserine (ditetradecanoyl, n-C14:0) => CO2 + phosphatidylethanolamine (ditetradecanoyl, n-C14:0)  (cytosol)
   Genes: EC2788150_RS03880
   MetaNetX MNXR69802

143. N-Acyl-L-amino-acid amidohydrolase
   N-Acyl-L-amino acid + H2O <=> R total + H+ + L-2-Amino acid  (cytosol)
   Genes: WP_001277801.1

144. 6-carboxyhexanoate-CoA ligase, EC 6.2.1.14
   ATP + CoA + Pimelate => AMP + Pimeloyl-CoA + Diphosphate  (cytosol)
   MetaNetX MNXR1141

145. diacylglycerol kinase (n-C12:0), EC 2.7.1.107
   1,2-Diacyl-sn-glycerol (didodecanoyl, n-C12:0) + ATP => ADP + H+ + 1,2-didodecanoyl-sn-glycerol 3-phosphate  (cytosol)
   Genes: EC2788150_RS04450 or WP_000002907.1
   MetaNetX MNXR94179

146. diacylglycerol kinase (n-C14:0), EC 2.7.1.107
   1,2-Diacyl-sn-glycerol (ditetradecanoyl, n-C14:0) + ATP => ADP + H+ + 1,2-ditetradecanoyl-sn-glycerol 3-phosphate  (cytosol)
   Genes: EC2788150_RS04450 or WP_000002907.1
   MetaNetX MNXR94180

147. diacylglycerol kinase (n-C14:1), EC 2.7.1.107
   1,2-Diacyl-sn-glycerol (ditetradec-7-enoyl, n-C14:1) + ATP => ADP + H+ + 1,2-ditetradec-7-enoyl-sn-glycerol 3-phosphate  (cytosol)
   Genes: EC2788150_RS04450 or WP_000002907.1
   MetaNetX MNXR94181

148. diacylglycerol kinase (n-C16:0), EC 2.7.1.107
   1,2-Diacyl-sn-glycerol (dihexadecanoyl, n-C16:0) + ATP => ADP + H+ + 1,2-dihexadecanoyl-sn-glycerol 3-phosphate  (cytosol)
   Genes: WP_000002907.1 or EC2788150_RS04450
   MetaNetX MNXR82117

149. diacylglycerol kinase (n-C16:1), EC 2.7.1.107
   1,2-Diacyl-sn-glycerol (dihexadec-9-enoyl, n-C16:1) + ATP => ADP + H+ + 1,2-dihexadec-9-enoyl-sn-glycerol 3-phosphate  (cytosol)
   Genes: EC2788150_RS04450 or WP_000002907.1
   MetaNetX MNXR94182

150. diacylglycerol kinase (n-C18:0), EC 2.7.1.107
   1,2-Diacyl-sn-glycerol (dioctadecanoyl, n-C18:0) + ATP => ADP + H+ + 1,2-dioctadecanoyl-sn-glycerol 3-phosphate  (cytosol)
   Genes: WP_000002907.1 or EC2788150_RS04450
   MetaNetX MNXR94183

151. diacylglycerol kinase (n-C18:1), EC 2.7.1.107
   1,2-Diacyl-sn-glycerol (dioctadec-11-enoyl, n-C18:1) + ATP => ADP + H+ + 1,2-dioctadec-11-enoyl-sn-glycerol 3-phosphate  (cytosol)
   Genes: WP_000002907.1 or EC2788150_RS04450
   MetaNetX MNXR94184

152. Ethanolamine-Phosphate Cytidylyltransferase, EC 2.7.7.14
   (2-Aminoethyl)phosphonate + CTP + H+ => CMP-2-aminoethylphosphonate + Diphosphate  (cytosol)
   Genes: EC2788150_RS21630

153. Glycerophosphodiester Phosphodiesterase (Glycerophosphocholine), EC 3.1.4.2, 3.1.4.46
   sn-Glycero-3-phosphocholine + H2O => Choline + Glycerol 3-phosphate + H+  (cytosol)
   Genes: (EC2788150_RS07640 or WP_000073609.1 or WP_000779084.1) or EC2788150_RS13525
   Rhea 16064; KEGG R01030; MetaNetX MNXR100410

154. Choline dehydrogenase (NADP)
   Choline + NADP+ <=> betaine aldehyde + H+ + NADPH  (cytosol)
   Genes: WP_001406584.1 or WP_032244059.1 or EC2788150_RS18365 or EC2788150_RS23070 or EC2788150_RS03345 or WP_001721411.1 or EC2788150_RS06770 or EC2788150_RS17320

155. Phosphatidylcholine:Sterol O-Acyltransferase, EC 2.3.1.43
   cholesterol + Phosphatidylcholine => lysophosphatidylcholine + cholesterol ester  (cytosol)
   Genes: WP_000524972.1 or WP_000118822.1 or EC2788150_RS20815
   Rhea 21207; KEGG R02114

156. Lysolecithin 2,3-acylmutase
   2-Acyl-Sn-Glycero-3-Phosphocholine <=> lysophosphatidylcholine  (cytosol)
   Genes: WP_001721862.1 or EC2788150_RS08710

157. anteisoheptadecanoyl-Diacylglycerol kinase, EC 2.7.1.107
   1,2-Dianteisoheptadecanoyl-sn-glycerol + ATP => ADP + H+ + 1,2-dianteisoheptadecanoyl-sn-glycerol 3-phosphate (14-methyl-hexadecanoyl, anteiso-C17)  (cytosol)
   Genes: EC2788150_RS04450 or WP_000002907.1
   MetaNetX MNXR28711

158. anteisopentadecanoyl-Diacylglycerol kinase, EC 2.7.1.107
   1,2-Dianteisopentadecanoyl-sn-glycerol + ATP => ADP + H+ + 1,2-dianteisopentadecanoyl-sn-glycerol 3-phosphate (12-methyl-tetradecanoyl, anteiso-C15)  (cytosol)
   Genes: WP_000002907.1 or EC2788150_RS04450
   MetaNetX MNXR28714

159. isoheptadecanoyl-Diacylglycerol kinase, EC 2.7.1.107
   1,2-Diisoheptadecanoyl-sn-glycerol + ATP => ADP + H+ + 1,2-diisoheptadecanoyl-sn-glycerol 3-phosphate (15-methyl-hexadecanoyl, iso-C17)  (cytosol)
   Genes: WP_000002907.1 or EC2788150_RS04450
   MetaNetX MNXR28710

160. isohexadecanoyl-Diacylglycerol kinase, EC 2.7.1.107
   1,2-Diisohexadecanoyl-sn-glycerol + ATP => ADP + H+ + 1,2-diisohexadecanoyl-sn-glycerol 3-phosphate (14-methyl-pentadecanoyl, iso-C16)  (cytosol)
   Genes: WP_000002907.1 or EC2788150_RS04450
   MetaNetX MNXR28715

161. isopentadecanoyl-Diacylglycerol kinase, EC 2.7.1.107
   1,2-Diisopentadecanoyl-sn-glycerol + ATP => ADP + H+ + 1,2-diisopentadecanoyl-sn-glycerol 3-phosphate (13-methyl-tetradecanoyl, iso-C15)  (cytosol)
   Genes: EC2788150_RS04450 or WP_000002907.1
   MetaNetX MNXR28713

162. isotetradecanoyl-Diacylglycerol kinase, EC 2.7.1.107
   1,2-Diisotetradecanoyl-sn-glycerol + ATP => ADP + H+ + 1,2-diisotetradecanoyl-sn-glycerol 3-phosphate (12-methyl-tridecanoyl, iso-C14)  (cytosol)
   Genes: EC2788150_RS04450 or WP_000002907.1
   MetaNetX MNXR28712

163. Lysophospholipase L1 (2-acylglycerophosphoethanolamine, n-C12:0), EC 3.1.1.5
   1-Acyl-sn-glycero-3-phosphoethanolamine (n-C12:0) + H2O => laurate + sn-Glycero-3-phosphoethanolamine + H+  (cytosol)
   Genes: WP_000487654.1 or EC2788150_RS05475
   MetaNetX MNXR94194

164. Glycerophosphodiester phosphodiesterase (Glycerophosphoethanolamine), EC 3.1.4.46
   sn-Glycero-3-phosphoethanolamine + H2O => Ethanolamine + Glycerol 3-phosphate + H+  (cytosol)
   Genes: (EC2788150_RS07640 or WP_000779084.1 or WP_000073609.1) or EC2788150_RS13525
   MetaNetX MNXR2803

165. Lysophospholipase L1 (2-acylglycerophosphoethanolamine, n-C14:0), EC 3.1.1.5
   1-Acyl-sn-glycero-3-phosphoethanolamine (n-C14:0) + H2O => sn-Glycero-3-phosphoethanolamine + H+ + tetradecanoate (n-C14:0)  (cytosol)
   Genes: WP_000487654.1 or EC2788150_RS05475
   MetaNetX MNXR3277

166. Lysophospholipase L1 (2-acylglycerophosphoethanolamine, n-C14:1), EC 3.1.1.5
   1-Acyl-sn-glycero-3-phosphoethanolamine (n-C14:1) + H2O => sn-Glycero-3-phosphoethanolamine + H+ + tetradecenoate (n-C14:1)  (cytosol)
   Genes: WP_000487654.1 or EC2788150_RS05475
   MetaNetX MNXR94195

167. Lysophospholipase L1 (2-acylglycerophosphoethanolamine, n-C16:0), EC 3.1.1.5
   1-Acyl-sn-glycero-3-phosphoethanolamine (n-C16:0) + H2O => sn-Glycero-3-phosphoethanolamine + H+ + Hexadecanoate (n-C16:0)  (cytosol)
   Genes: EC2788150_RS05475 or WP_000487654.1
   MetaNetX MNXR3279

168. Lysophospholipase L1 (2-acylglycerophosphoethanolamine, n-C16:1), EC 3.1.1.5
   1-Acyl-sn-glycero-3-phosphoethanolamine (n-C16:1) + H2O => sn-Glycero-3-phosphoethanolamine + H+ + Hexadecenoate (n-C16:1)  (cytosol)
   Genes: EC2788150_RS05475 or WP_000487654.1
   MetaNetX MNXR94196

169. Lysophospholipase L1 (2-acylglycerophosphoethanolamine, n-C18:0), EC 3.1.1.5
   1-Acyl-sn-glycero-3-phosphoethanolamine (n-C18:0) + H2O => sn-Glycero-3-phosphoethanolamine + H+ + octadecanoate (n-C18:0)  (cytosol)
   Genes: WP_000487654.1 or EC2788150_RS05475
   MetaNetX MNXR80382

170. Lysophospholipase L1 (2-acylglycerophosphoethanolamine, n-C18:1), EC 3.1.1.5
   1-Acyl-sn-glycero-3-phosphoethanolamine (n-C18:1) + H2O => sn-Glycero-3-phosphoethanolamine + H+ + octadecenoate (n-C18:1)  (cytosol)
   Genes: EC2788150_RS05475 or WP_000487654.1
   MetaNetX MNXR80383

171. Lysophospholipase L1 (2-acylglycerophosphoglycerol, n-C12:0), EC 3.1.1.5
   1-Acyl-sn-glycero-3-phosphoglycerol (n-C12:0) + H2O => laurate + Glycerophosphoglycerol + H+  (cytosol)
   Genes: WP_000487654.1 or EC2788150_RS05475
   MetaNetX MNXR94197

172. Glycerophosphodiester phosphodiesterase (Glycerophosphoglycerol), EC 3.1.4.46
   Glycerophosphoglycerol + H2O => Glycerol 3-phosphate + Glycerol + H+  (cytosol)
   Genes: (EC2788150_RS07640 or WP_000073609.1 or WP_000779084.1) or EC2788150_RS13525
   MetaNetX MNXR69183

173. Lysophospholipase L1 (2-acylglycerophosphoglycerol, n-C14:0), EC 3.1.1.5
   1-Acyl-sn-glycero-3-phosphoglycerol (n-C14:0) + H2O => Glycerophosphoglycerol + H+ + tetradecanoate (n-C14:0)  (cytosol)
   Genes: EC2788150_RS05475 or WP_000487654.1
   MetaNetX MNXR94198

174. Lysophospholipase L1 (2-acylglycerophosphoglycerol, n-C14:1), EC 3.1.1.5
   1-Acyl-sn-glycero-3-phosphoglycerol (n-C14:1) + H2O => Glycerophosphoglycerol + H+ + tetradecenoate (n-C14:1)  (cytosol)
   Genes: EC2788150_RS05475 or WP_000487654.1
   MetaNetX MNXR94199

175. Lysophospholipase L1 (2-acylglycerophosphoglycerol, n-C16:0), EC 3.1.1.5
   1-Acyl-sn-glycero-3-phosphoglycerol (n-C16:0) + H2O => Glycerophosphoglycerol + H+ + Hexadecanoate (n-C16:0)  (cytosol)
   Genes: WP_000487654.1 or EC2788150_RS05475
   MetaNetX MNXR94200

176. Lysophospholipase L1 (2-acylglycerophosphoglycerol, n-C16:1), EC 3.1.1.5
   1-Acyl-sn-glycero-3-phosphoglycerol (n-C16:1) + H2O => Glycerophosphoglycerol + H+ + Hexadecenoate (n-C16:1)  (cytosol)
   Genes: WP_000487654.1 or EC2788150_RS05475
   MetaNetX MNXR94201

177. Lysophospholipase L1 (2-acylglycerophosphoglycerol, n-C18:0), EC 3.1.1.5
   1-Acyl-sn-glycero-3-phosphoglycerol (n-C18:0) + H2O => Glycerophosphoglycerol + H+ + octadecanoate (n-C18:0)  (cytosol)
   Genes: WP_000487654.1 or EC2788150_RS05475
   MetaNetX MNXR94202

178. Lysophospholipase L1 (2-acylglycerophosphoglycerol, n-C18:1), EC 3.1.1.5
   1-Acyl-sn-glycero-3-phosphoglycerol (n-C18:1) + H2O => Glycerophosphoglycerol + H+ + octadecenoate (n-C18:1)  (cytosol)
   Genes: WP_000487654.1 or EC2788150_RS05475
   MetaNetX MNXR69346

179. Lysophospholipase L2 (2-acylglycerophosphotidate, n-C12:0), EC 3.1.1.5
   2-dodecanoyl-sn-glycerol 3-phosphate + H2O => laurate + Glycerol 3-phosphate + 2 H+  (cytosol)
   Genes: WP_000487654.1 or EC2788150_RS05475
   MetaNetX MNXR69347

180. Lysophospholipase L2 (2-acylglycerophosphotidate, n-C14:0), EC 3.1.1.5
   2-tetradecanoyl-sn-glycerol 3-phosphate + H2O => Glycerol 3-phosphate + 2 H+ + tetradecanoate (n-C14:0)  (cytosol)
   Genes: WP_000487654.1 or EC2788150_RS05475
   MetaNetX MNXR69348

181. Lysophospholipase L2 (2-acylglycerophosphotidate, n-C14:1), EC 3.1.1.5
   2-tetradec-7-enoyl-sn-glycerol 3-phosphate + H2O => Glycerol 3-phosphate + 2 H+ + tetradecenoate (n-C14:1)  (cytosol)
   Genes: EC2788150_RS05475 or WP_000487654.1
   MetaNetX MNXR69349

182. Lysophospholipase L2 (2-acylglycerophosphotidate, n-C16:0), EC 3.1.1.5
   2-hexadecanoyl-sn-glycerol 3-phosphate + H2O => Glycerol 3-phosphate + 2 H+ + Hexadecanoate (n-C16:0)  (cytosol)
   Genes: EC2788150_RS05475 or WP_000487654.1
   MetaNetX MNXR83224

183. Lysophospholipase L2 (2-acylglycerophosphotidate, n-C16:1), EC 3.1.1.5
   2-hexadec-9-enoyl-sn-glycerol 3-phosphate + H2O => Glycerol 3-phosphate + 2 H+ + Hexadecenoate (n-C16:1)  (cytosol)
   Genes: WP_000487654.1 or EC2788150_RS05475
   MetaNetX MNXR80385

184. Lysophospholipase L2 (2-acylglycerophosphotidate, n-C18:0), EC 3.1.1.5
   2-octadecanoyl-sn-glycerol 3-phosphate + H2O => Glycerol 3-phosphate + 2 H+ + octadecanoate (n-C18:0)  (cytosol)
   Genes: WP_000487654.1 or EC2788150_RS05475
   MetaNetX MNXR83225

185. Lysophospholipase L2 (2-acylglycerophosphotidate, n-C18:1), EC 3.1.1.5
   2-octadec-11-enoyl-sn-glycerol 3-phosphate + H2O => Glycerol 3-phosphate + 2 H+ + octadecenoate (n-C18:1)  (cytosol)
   Genes: EC2788150_RS05475 or WP_000487654.1
   MetaNetX MNXR69352

186. Lysophospholipase L2 (2-acylglycerophosphoethanolamine, n-C12:0), EC 3.1.1.5
   2-Acyl-sn-glycero-3-phosphoethanolamine (n-C12:0) + H2O => laurate + sn-Glycero-3-phosphoethanolamine + H+  (cytosol)
   Genes: EC2788150_RS05475 or WP_000487654.1
   MetaNetX MNXR94217

187. Lysophospholipase L2 (2-acylglycerophosphoethanolamine, n-C14:0), EC 3.1.1.5
   2-Acyl-sn-glycero-3-phosphoethanolamine (n-C14:0) + H2O => sn-Glycero-3-phosphoethanolamine + H+ + tetradecanoate (n-C14:0)  (cytosol)
   Genes: WP_000487654.1 or EC2788150_RS05475
   MetaNetX MNXR3312

188. Lysophospholipase L2 (2-acylglycerophosphoethanolamine, n-C14:1), EC 3.1.1.5
   2-Acyl-sn-glycero-3-phosphoethanolamine (n-C14:1) + H2O => sn-Glycero-3-phosphoethanolamine + H+ + tetradecenoate (n-C14:1)  (cytosol)
   Genes: WP_000487654.1 or EC2788150_RS05475
   MetaNetX MNXR94218

189. Lysophospholipase L2 (2-acylglycerophosphoethanolamine, n-C16:0), EC 3.1.1.5
   2-Acyl-sn-glycero-3-phosphoethanolamine (n-C16:0) + H2O => sn-Glycero-3-phosphoethanolamine + H+ + Hexadecanoate (n-C16:0)  (cytosol)
   Genes: EC2788150_RS05475 or WP_000487654.1
   MetaNetX MNXR69370

190. Lysophospholipase L2 (2-acylglycerophosphoethanolamine, n-C16:1), EC 3.1.1.5
   2-Acyl-sn-glycero-3-phosphoethanolamine (n-C16:1) + H2O => sn-Glycero-3-phosphoethanolamine + H+ + Hexadecenoate (n-C16:1)  (cytosol)
   Genes: EC2788150_RS05475 or WP_000487654.1
   MetaNetX MNXR94219

191. Lysophospholipase L2 (2-acylglycerophosphoethanolamine, n-C18:0), EC 3.1.1.5
   2-Acyl-sn-glycero-3-phosphoethanolamine (n-C18:0) + H2O => sn-Glycero-3-phosphoethanolamine + H+ + octadecanoate (n-C18:0)  (cytosol)
   Genes: EC2788150_RS05475 or WP_000487654.1
   MetaNetX MNXR69371

192. Lysophospholipase L2 (2-acylglycerophosphoethanolamine, n-C18:1), EC 3.1.1.5
   2-Acyl-sn-glycero-3-phosphoethanolamine (n-C18:1) + H2O => sn-Glycero-3-phosphoethanolamine + H+ + octadecenoate (n-C18:1)  (cytosol)
   Genes: EC2788150_RS05475 or WP_000487654.1
   MetaNetX MNXR94220

193. Lysophospholipase L2 (2-acylglycerophosphoglycerol, n-C12:0), EC 3.1.1.5
   2-Acyl-sn-glycero-3-phosphoglycerol (n-C12:0) + H2O => laurate + Glycerophosphoglycerol + H+  (cytosol)
   Genes: WP_000487654.1 or EC2788150_RS05475
   MetaNetX MNXR94221

194. Lysophospholipase L2 (2-acylglycerophosphoglycerol, n-C14:0), EC 3.1.1.5
   2-Acyl-sn-glycero-3-phosphoglycerol (n-C14:0) + H2O => Glycerophosphoglycerol + H+ + tetradecanoate (n-C14:0)  (cytosol)
   Genes: EC2788150_RS05475 or WP_000487654.1
   MetaNetX MNXR94222

195. Lysophospholipase L2 (2-acylglycerophosphoglycerol, n-C14:1), EC 3.1.1.5
   2-Acyl-sn-glycero-3-phosphoglycerol (n-C14:1) + H2O => Glycerophosphoglycerol + H+ + tetradecenoate (n-C14:1)  (cytosol)
   Genes: WP_000487654.1 or EC2788150_RS05475
   MetaNetX MNXR94223

196. Lysophospholipase L2 (2-acylglycerophosphoglycerol, n-C16:0), EC 3.1.1.5
   2-Acyl-sn-glycero-3-phosphoglycerol (n-C16:0) + H2O => Glycerophosphoglycerol + H+ + Hexadecanoate (n-C16:0)  (cytosol)
   Genes: EC2788150_RS05475 or WP_000487654.1
   MetaNetX MNXR94224

197. Lysophospholipase L2 (2-acylglycerophosphoglycerol, n-C16:1), EC 3.1.1.5
   2-Acyl-sn-glycero-3-phosphoglycerol (n-C16:1) + H2O => Glycerophosphoglycerol + H+ + Hexadecenoate (n-C16:1)  (cytosol)
   Genes: EC2788150_RS05475 or WP_000487654.1
   MetaNetX MNXR94225

198. Lysophospholipase L2 (2-acylglycerophosphoglycerol, n-C18:0), EC 3.1.1.5
   2-Acyl-sn-glycero-3-phosphoglycerol (n-C18:0) + H2O => Glycerophosphoglycerol + H+ + octadecanoate (n-C18:0)  (cytosol)
   Genes: EC2788150_RS05475 or WP_000487654.1
   MetaNetX MNXR94226

199. Lysophospholipase L2 (2-acylglycerophosphoglycerol, n-C18:1), EC 3.1.1.5
   2-Acyl-sn-glycero-3-phosphoglycerol (n-C18:1) + H2O => Glycerophosphoglycerol + H+ + octadecenoate (n-C18:1)  (cytosol)
   Genes: EC2788150_RS05475 or WP_000487654.1
   MetaNetX MNXR94227

200. Serine-phosphoethanolamine ethanolaminephosphohydrolase
   H2O + Serine phosphoethanolamine <=> O-phosphonatoethanaminium(1-) + H+ + L-serine  (cytosol)
   Genes: EC2788150_RS09410 or EC2788150_RS10195

201. Phosphoethanolamine Cytidyltransferase, EC 2.7.7.14
   CTP + O-phosphonatoethanaminium(1-) + H+ => CDP-ethanolamine(1-) + Diphosphate  (cytosol)
   Genes: EC2788150_RS21630
   Rhea 24595; KEGG R02038; MetaNetX MNXR102498

202. Alkyl Acylglycerol Phosphoethanolamine Transferase
   1-alkyl 2-acylglycerol + CDP-ethanolamine(1-) + H+ => 1-alkyl 2-acylglycerol 3-phosphoethanolamine + CMP + H2O  (cytosol)
   Genes: EC2788150_RS24375 or WP_001721034.1

203. S-Adenosyl-L-Methionine:Ethanolamine-Phosphate N-Methyltransferase, EC 2.1.1.103
   S-Adenosyl-L-methionine + O-phosphonatoethanaminium(1-) <=> N-methylethanolaminium phosphate(1-) + S-Adenosyl-L-homocysteine + H+  (cytosol)
   Genes: WP_000139043.1
   KEGG R02037; MetaNetX MNXR105345

204. CTP:N-methylethanolamine-phosphate cytidylyltransferase
   N-methylethanolaminium phosphate(1-) + CTP + H+ <=> CDP-N-methylethanolamine + Diphosphate  (cytosol)
   Genes: WP_000246136.1 or EC2788150_RS11240